Path2Models BMID000000140385: Streptomycin biosynthesis
Organism: Anaeromyxobacter dehalogenans (strain 2CP-1 / ATCC BAA-258)
8 reactions and 19 genes.
The model assigns no subsystems; reactions are grouped by the KEGG pathway of their KEGG reaction, so a group may be only a fragment of its pathway. Arrows are two-way because the pipeline did not curate directions.

reaction | equation | compartment | EC | gene rule | PMID
ATP:D-glucose 6-phosphotransferase | H(+) + beta-D-glucose 6-phosphate(2-) + ADP ⇌ ATP + D-glucopyranose | intracellular | 2.7.1.1, 2.7.1.2 | A2cp1_0179 | -
1D-myo-inositol-3-phosphate lyase (isomerizing) | beta-D-glucose 6-phosphate(2-) ⇌ 1D-myo-inositol 3-phosphate(2-) | intracellular | 5.5.1.4 | A2cp1_2420 or A2cp1_4302 or MetaCyc_GH35_2449_MONOMER or MetaCyc_GH35_4358_MONOMER | -
1D-myo-Inositol 3-phosphate phosphohydrolase | H2O + 1D-myo-inositol 3-phosphate(2-) ⇌ myo-inositol + phosphate | intracellular | 3.1.3.25 | A2cp1_3534 or MetaCyc_GH35_2700_MONOMER or MetaCyc_GH35_3583_MONOMER | -
dTDP-6-deoxy-L-talose:NADP+ 4-oxidoreductase | H(+) + dTDP-4-dehydro-6-deoxy-L-mannose(2-) + NADPH ⇌ NADP(+) + dTDP-6-deoxy-beta-L-mannose | intracellular | 1.1.1.133, 1.1.1.134 | A2cp1_4446 or MetaCyc_GH35_4502_MONOMER | -
dTDP-4-dehydro-6-deoxy-D-glucose 3,5-epimerase | dTDP-4-dehydro-6-deoxy-L-mannose(2-) ⇌ dTDP-4-dehydro-6-deoxy-alpha-D-glucose | intracellular | 5.1.3.13 | A2cp1_4444 or MetaCyc_GH35_4500_MONOMER | -
dTDPglucose 4,6-hydro-lyase | H2O + dTDP-4-dehydro-6-deoxy-alpha-D-glucose ⇌ dTDP-alpha-D-glucose | intracellular | 4.2.1.46 | A2cp1_2009 or A2cp1_4443 or MetaCyc_GH35_4499_MONOMER | -
dTTP:alpha-D-glucose-1-phosphate thymidylyltransferase | H(+) + diphosphate(3-) + dTDP-alpha-D-glucose ⇌ H(+) + dTTP(3-) + alpha-D-glucose 1-phosphate(2-) | intracellular | 2.7.7.24, 2.7.7.33 | A2cp1_4445 or MetaCyc_GH35_4501_MONOMER | -
alpha-D-Glucose 1-phosphate 1,6-phosphomutase | beta-D-glucose 6-phosphate(2-) ⇌ alpha-D-glucose 1-phosphate(2-) | intracellular | 5.4.2.2, 5.4.2.5 | A2cp1_0178 or A2cp1_1934 | -